Mada85 (Talon-Jost/SynCom): TRPSYN-PWY2
Organism: an organism or community that the file does not name
8 reactions and 8 genes.

reaction | equation | compartment | EC | gene rule | PMID
chorismate pyruvate-lyase (amino-accepting; anthranilate-forming) | NH3 + Chorismate -> H2O + H+ + Pyruvate + Anthranilate | cytosol | 4.1.3.27 | gnl_DSMZ_unitig_0_quiver_consensus_1813504_1812131 and gnl_DSMZ_unitig_0_quiver_consensus_24224_24841 | -
N-(5-Phospho-D-ribosyl)anthranilate:pyrophosphate phosphoribosyl-transferase | PRPP + Anthranilate -> PPi + H+ + N-5-phosphoribosyl-anthranilate | cytosol | 2.4.2.18 | gnl_DSMZ_unitig_0_quiver_consensus_1380428_1381453 | -
N-(5-Phospho-beta-D-ribosyl)anthranilate ketol-isomerase | N-5-phosphoribosyl-anthranilate <-> 1-(2-carboxyphenylamino)-1-deoxyribulose 5-phosphate | cytosol | 5.3.1.24 | gnl_DSMZ_unitig_0_quiver_consensus_1910186_1909455 | -
1-(2-Carboxyphenylamino)-1-deoxy-D-ribulose-5-phosphate carboxy-lyase(cyclizing) | H+ + 1-(2-carboxyphenylamino)-1-deoxyribulose 5-phosphate -> H2O + CO2 + Indoleglycerol phosphate | cytosol | 4.1.1.48 | gnl_DSMZ_unitig_0_quiver_consensus_1811450_1810677 | -
(1S,2R)-1-C-(indol-3-yl)glycerol 3-phosphate D-glyceraldehyde-3-phosphate-lyase | Indoleglycerol phosphate <-> indol + Glyceraldehyde3-phosphate | cytosol | 4.2.1.20 | gnl_DSMZ_unitig_0_quiver_consensus_1809436_1808711 and gnl_DSMZ_unitig_0_quiver_consensus_1810620_1809463 | -
L-serine hydro-lyase (adding indole; L-tryptophan-forming) | L-Serine + indol -> H2O + L-Tryptophan | cytosol | 4.2.1.20 | gnl_DSMZ_unitig_0_quiver_consensus_1809436_1808711 and gnl_DSMZ_unitig_0_quiver_consensus_1810620_1809445 | -
L-serine hydro-lyase [adding 1-C-(indol-3-yl)glycerol 3-phosphate; L-tryptophan and glyceraldehyde-3-phosphate-forming] | L-Serine + Indoleglycerol phosphate -> H2O + L-Tryptophan + Glyceraldehyde3-phosphate | cytosol | 4.2.1.20 | gnl_DSMZ_unitig_0_quiver_consensus_1809436_1808711 and gnl_DSMZ_unitig_0_quiver_consensus_1810620_1809463 | -
Chorismate pyruvate-lyase (amino-accepting) | L-Glutamine + Chorismate -> H+ + Pyruvate + L-Glutamate + Anthranilate | cytosol | 4.1.3.27 | gnl_DSMZ_unitig_0_quiver_consensus_1813504_1812131 and gnl_DSMZ_unitig_0_quiver_consensus_24224_24841 | -

Genes: gnl_DSMZ_unitig_0_quiver_consensus_1809436_1808711, gnl_DSMZ_unitig_0_quiver_consensus_1810620_1809445, gnl_DSMZ_unitig_0_quiver_consensus_1813504_1812131, gnl_DSMZ_unitig_0_quiver_consensus_24224_24841, gnl_DSMZ_unitig_0_quiver_consensus_1380428_1381453, gnl_DSMZ_unitig_0_quiver_consensus_1810620_1809463, gnl_DSMZ_unitig_0_quiver_consensus_1811450_1810677, gnl_DSMZ_unitig_0_quiver_consensus_1910186_1909455